SO4ASSIM-PWY2 in Enterobacter hormaechei
Subsystem of Enterobacter-Hormaechei (paromita98/RECONSTRUCTION-OF-GENOME-SCALE-METABOLIC-MODEL), a genome-scale metabolic model of Enterobacter hormaechei. It holds 10 reactions and 7 genes.

1. ATP:sulfate adenylyltransferase (rxn00379_c0), EC 2.7.7.4
   ATP + Sulfate <-> PPi + APS  (cytosol)
   Genes: NZ_CP035385_1_3696504_3695083 and NZ_CP035385_1_3697422_3696517
   KEGG R00529; MetaNetX MNXR104240

2. ATP:adenylylsulfate 3'-phosphotransferase (rxn00361_c0), EC 2.7.1.25
   ATP + APS -> H+ + ADP + 3-phosphoadenylylsulfate  (cytosol)
   Genes: NZ_CP035385_1_3695080_3694478
   KEGG R00509; MetaNetX MNXR95159

3. 3'-Phospho-5'-adenylyl sulfate 3'-phosphohydrolase (rxn00360_c0), EC 3.1.3.7
   H2O + 3-phosphoadenylylsulfate -> Phosphate + APS  (cytosol)
   Genes: NZ_CP035385_1_468401_469138
   KEGG R00508; MetaNetX MNXR96322

4. adenosine 3',5'-bisphosphate,sulfite:oxidized-thioredoxin oxidoreductase (3'-phosphoadenosine-5'-phosphosulfate -forming) (rxn05239_c0), EC 1.8.4.8
   3-phosphoadenylylsulfate + trdrd -> H+ + Adenosine 3-5-bisphosphate + Sulfite + trdox  (cytosol)
   Genes: NZ_CP035385_1_3700899_3700171
   KEGG R02021; MetaNetX MNXR102376

5. Adenosine 3',5'-bisphosphate 3'-phosphohydrolase (rxn00137_c0), EC 3.1.3.7
   H2O + Adenosine 3-5-bisphosphate -> Phosphate + AMP  (cytosol)
   Genes: NZ_CP035385_1_468401_469138
   KEGG R00188; MetaNetX MNXR96321

6. hydrogen-sulfide:NADP+ oxidoreductase (rxn00623_c0), EC 1.8.1.2
   3 H+ + 3 NADPH + Sulfite -> 3 H2O + 3 NADP + H2S  (cytosol)
   Genes: NZ_CP035385_1_3702711_3701002 and NZ_CP035385_1_3704516_3702714
   KEGG R00858; MetaNetX MNXR104650

7. phosphoadenylyl-sulfate reductase (glutaredoxin) (rxn09069_c0), EC 1.8.4.8
   3-phosphoadenylylsulfate + glutaredoxin (reduced) -> H+ + Adenosine 3-5-bisphosphate + Sulfite + glutaredoxin (oxidized)  (cytosol)
   Genes: NZ_CP035385_1_3700899_3700171

8. Hydrogen selenide:NADP+ oxidoreductase (rxn02570_c0), EC 1.8.1.2
   3 H2O + 4 NADP + Selenide <-> 2 H+ + 4 NADPH + Selenite  (cytosol)
   Genes: NZ_CP035385_1_3702711_3701002 and NZ_CP035385_1_3704516_3702714

9. ATP:selenate adenylyltransferase (rxn03373_c0), EC 2.7.7.4
   ATP + Selenate -> PPi + H+ + Adenylylselenate  (cytosol)
   Genes: NZ_CP035385_1_3696504_3695083 and NZ_CP035385_1_3697422_3696517
   KEGG R04929; MetaNetX MNXR109227

10. ATP:adenylylsulfate 3'-phosphotransferase (rxn03372_c0), EC 2.7.1.25
   ATP + Adenylylselenate -> H+ + ADP + 3'-Phosphoadenylylselenate  (cytosol)
   Genes: NZ_CP035385_1_3695080_3694478
   KEGG R04928; MetaNetX MNXR109226

Genes: NZ_CP035385_1_468401_469138, NZ_CP035385_1_3695080_3694478, NZ_CP035385_1_3696504_3695083, NZ_CP035385_1_3697422_3696517, NZ_CP035385_1_3702711_3701002, NZ_CP035385_1_3704516_3702714, NZ_CP035385_1_3700899_3700171